Pathway: Microbial metabolism in diverse environments - Epilithonimonas zeae (part 2 of 2)
KEGG pathway eze01120
Organism: Epilithonimonas zeae (Prokaryotes > Bacteria > Bacteroidota > Epilithonimonas)
The steps and any description are KEGG's general ones. This genome's genes are matched to them by orthology.

Further reactions
- (S)-Malate <=> Pyruvate + CO2. (S)-Malate + NADP+ <=> Pyruvate + CO2 + NADPH + H+ (R00216, EC 1.1.1.40). Catalysed by malate dehydrogenase (oxaloacetate-decarboxylating)(NADP+): KI430_10005.
- Sulfate <=> Adenylyl sulfate. ATP + Sulfate <=> Diphosphate + Adenylyl sulfate (R00529, EC 2.7.7.4). Catalysed by sulfate adenylyltransferase subunit 1: KI430_16555; sulfate adenylyltransferase subunit 2: cysD (KI430_16550).
- 3'-Phosphoadenylyl sulfate <=> Sulfite. Thioredoxin + 3'-Phosphoadenylyl sulfate <=> Thioredoxin disulfide + Sulfite + Adenosine 3',5'-bisphosphate (R02021, EC 1.8.4.8). Catalysed by phosphoadenosine phosphosulfate reductase: KI430_16545.
- Acetaldehyde <=> Acetate. Acetaldehyde + NAD+ + H2O <=> Acetate + NADH + H+ (R00710, EC 1.2.1.3). Catalysed by aldehyde dehydrogenase (NAD+): KI430_02355.
- Acetaldehyde <=> Acetate. Acetaldehyde + NADP+ + H2O <=> Acetate + NADPH + H+ (R00711, EC 1.2.1.-). Catalysed by aldehyde dehydrogenase: KI430_16325.
- Glycolate <=> Glyoxylate. Glycolate + NAD+ <=> Glyoxylate + NADH + H+ (R00717, EC 1.1.1.26). Catalysed by glyoxylate reductase: KI430_06730.
- Succinate + 2-Hydroxy-2,4-pentadienoate <=> 2-Hydroxy-6-oxonona-2,4-diene-1,9-dioate. 2-Hydroxy-2,4-pentadienoate + Succinate <=> 2-Hydroxy-6-oxonona-2,4-diene-1,9-dioate + H2O (R02603, EC 3.7.1.14). Catalysed by 2-hydroxy-6-oxonona-2,4-dienedioate hydrolase: KI430_13450.
- Fumarate + Acetoacetate <=> 4-Fumarylacetoacetate. Acetoacetate + Fumarate <=> 4-Fumarylacetoacetate + H2O (R01364, EC 3.7.1.2). Catalysed by fumarylacetoacetase: fahA (KI430_15975).
- Pyruvate <=> Phosphoenolpyruvate. ATP + Pyruvate <=> ADP + Phosphoenolpyruvate (R00200, EC 2.7.1.40). Catalysed by pyruvate kinase: pyk (KI430_09365).
- Pyruvate <=> Acetyl-CoA. Pyruvate + CoA + NAD+ <=> Acetyl-CoA + CO2 + NADH + H+ (R00209, EC 1.2.1.104). Catalysed by pyruvate dehydrogenase E1 component subunit alpha: pdhA (KI430_06345); pyruvate dehydrogenase E1 component subunit beta: KI430_16650; dihydrolipoyl dehydrogenase: lpdA (KI430_02470), lpdA (KI430_04860), lpdA (KI430_07885); pyruvate dehydrogenase E2 component (dihydrolipoyllysine-residue acetyltransferase): KI430_06340.
- Succinate semialdehyde <=> Succinate. Succinate semialdehyde + NAD+ + H2O <=> Succinate + NADH + H+ (R00713, EC 1.2.1.16). Catalysed by succinate-semialdehyde dehydrogenase / glutarate-semialdehyde dehydrogenase: KI430_16840.
- Succinate semialdehyde <=> Succinate. Succinate semialdehyde + NADP+ + H2O <=> Succinate + NADPH + H+ (R00714, EC 1.2.1.16, 1.2.1.79). Catalysed by succinate-semialdehyde dehydrogenase / glutarate-semialdehyde dehydrogenase: KI430_16840.
- (S)-3-Hydroxybutanoyl-CoA <=> Acetoacetyl-CoA. (S)-3-Hydroxybutanoyl-CoA + NADP+ <=> Acetoacetyl-CoA + NADPH + H+ (R01976, EC 1.1.1.157). Catalysed by 3-hydroxybutyryl-CoA dehydrogenase: KI430_14680, KI430_16950.
- L-Glutamate <=> L-Glutamine. 2 L-Glutamate + NADP+ <=> L-Glutamine + 2-Oxoglutarate + NADPH + H+ (R00114, EC 1.4.1.13). Catalysed by glutamate synthase (NADPH) large chain: gltB; glutamate synthase (NADPH) small chain: KI430_07425.
- 2-Oxoglutarate <=> Succinyl-CoA. 2-Oxoglutarate + CoA + NAD+ <=> Succinyl-CoA + CO2 + NADH + H+ (R08549, EC 1.2.1.105). Catalysed by 2-oxoglutarate dehydrogenase E1 component: KI430_01585; dihydrolipoyl dehydrogenase: lpdA; 2-oxoglutarate dehydrogenase E2 component (dihydrolipoamide succinyltransferase): odhB (KI430_01590), KI430_06575.
- L-Glutamate <=> L-Glutamyl-tRNA(Glu). tRNA(Glu) + L-Glutamate + ATP <=> L-Glutamyl-tRNA(Glu) + Diphosphate + AMP (R05578, EC 6.1.1.17). Catalysed by glutamyl-tRNA synthetase: KI430_15115.
- L-Glutamyl-tRNA(Glu) <=> (S)-4-Amino-5-oxopentanoate. L-Glutamyl-tRNA(Glu) + NADPH + H+ <=> (S)-4-Amino-5-oxopentanoate + tRNA(Glu) + NADP+ (R04109, EC 1.2.1.70). Catalysed by glutamyl-tRNA reductase: hemA (KI430_14330).
- (S)-4-Amino-5-oxopentanoate <=> 5-Aminolevulinate. 5-Aminolevulinate <=> (S)-4-Amino-5-oxopentanoate (R02272, EC 5.4.3.8). Catalysed by glutamate-1-semialdehyde 2,1-aminomutase: hemL (KI430_08990).
- 5-Aminolevulinate <=> Porphobilinogen. 2 5-Aminolevulinate <=> Porphobilinogen + 2 H2O (R00036, EC 4.2.1.24). Catalysed by porphobilinogen synthase: hemB (KI430_16785).
- Porphobilinogen <=> Hydroxymethylbilane. 4 Porphobilinogen + H2O <=> Hydroxymethylbilane + 4 Ammonia (R00084, EC 2.5.1.61). Catalysed by hydroxymethylbilane synthase: hemC (KI430_14325).
- Hydroxymethylbilane <=> Uroporphyrinogen III. Hydroxymethylbilane <=> Uroporphyrinogen III + H2O (R03165, EC 4.2.1.75). Catalysed by uroporphyrinogen-III synthase: KI430_12510, KI430_14320.
- 3-Phospho-D-glycerate <=> 3-Phosphonooxypyruvate. 3-Phospho-D-glycerate + NAD+ <=> 3-Phosphonooxypyruvate + NADH + H+ (R01513, EC 1.1.1.95). Catalysed by D-3-phosphoglycerate dehydrogenase / 2-oxoglutarate reductase: KI430_03755, KI430_06805, KI430_10790.
- D-Glyceraldehyde 3-phosphate <=> 3-Phospho-D-glycerate. D-Glyceraldehyde 3-phosphate + NADP+ + H2O <=> 3-Phospho-D-glycerate + NADPH + H+ (R01058, EC 1.2.1.9). Catalysed by glyceraldehyde-3-phosphate dehydrogenase (NADP+): KI430_06780.
- D-Ribose 5-phosphate <=> 5-Phospho-alpha-D-ribose 1-diphosphate. ATP + D-Ribose 5-phosphate <=> AMP + 5-Phospho-alpha-D-ribose 1-diphosphate (R01049, EC 2.7.6.1). Catalysed by ribose-phosphate pyrophosphokinase: KI430_13785.
- L-Serine <=> O-Acetyl-L-serine. L-Serine + Acetyl-CoA <=> O-Acetyl-L-serine + CoA (R00586, EC 2.3.1.30). Catalysed by serine O-acetyltransferase: KI430_12125.
- L-Serine <=> 5,10-Methylenetetrahydromethanopterin. L-Serine + 5,6,7,8-Tetrahydromethanopterin <=> 5,10-Methylenetetrahydromethanopterin + Glycine + H2O (R09099, EC 2.1.2.1). Catalysed by glycine hydroxymethyltransferase: KI430_10440.
- 2-Phospho-D-glycerate <=> 3-Phospho-D-glycerate (R01518, EC 5.4.2.12). Catalysed by 2,3-bisphosphoglycerate-independent phosphoglycerate mutase: gpmI (KI430_07690).
- alpha-D-Glucose 6-phosphate <=> beta-D-Fructose 6-phosphate (R02740, EC 5.3.1.9). Catalysed by glucose-6-phosphate isomerase: pgi.
- Homogentisate <=> 4-Maleylacetoacetate. Homogentisate + Oxygen <=> 4-Maleylacetoacetate (R02519, EC 1.13.11.5). Catalysed by homogentisate 1,2-dioxygenase: KI430_15950.
- L-Aspartate 4-semialdehyde <=> (2S,4S)-4-Hydroxy-2,3,4,5-tetrahydrodipicolinate. L-Aspartate 4-semialdehyde + Pyruvate <=> (2S,4S)-4-Hydroxy-2,3,4,5-tetrahydrodipicolinate + H2O (R10147, EC 4.3.3.7). Catalysed by 4-hydroxy-tetrahydrodipicolinate synthase: dapA (KI430_15305).
- 3-Hydroxypimeloyl-CoA <=> 3-Oxopimeloyl-CoA. 3-Hydroxypimeloyl-CoA + NAD+ <=> 3-Oxopimeloyl-CoA + NADH + H+ (R05305, EC 1.1.1.35). Catalysed by 3-hydroxyacyl-CoA dehydrogenase: KI430_03985.
- 3-Oxopimeloyl-CoA <=> Glutaryl-CoA. 3-Oxopimeloyl-CoA + CoA <=> Glutaryl-CoA + Acetyl-CoA (R05586, EC 2.3.1.16). Catalysed by acetyl-CoA acyltransferase: KI430_03990.
- Ammonia <=> L-Glutamine. ATP + L-Glutamate + Ammonia <=> ADP + Orthophosphate + L-Glutamine (R00253, EC 6.3.1.2). Catalysed by glutamine synthetase: KI430_13610.
- 3'-Phosphoadenylyl sulfate <=> Adenylyl sulfate. 3'-Phosphoadenylyl sulfate + H2O <=> Adenylyl sulfate + Orthophosphate (R00508, EC 3.1.3.7). Catalysed by bifunctional oligoribonuclease and PAP phosphatase NrnA: KI430_07960.
- O-Succinyl-L-homoserine + Hydrogen sulfide <=> L-Homocysteine + Succinate (R01288, EC 2.5.1.-). Catalysed by O-succinylhomoserine sulfhydrylase: KI430_11710.
- Thiosulfate <=> Sulfite. Thiosulfate + Cyanide ion <=> Sulfite + Thiocyanate (R01931, EC 2.8.1.1). Catalysed by thiosulfate/3-mercaptopyruvate sulfurtransferase: KI430_08150; thiosulfate sulfurtransferase: KI430_01130, KI430_01750.
- UDP-glucose <=> UDP-glucuronate. UDP-glucose + H2O + 2 NAD+ <=> UDP-glucuronate + 2 NADH + 2 H+ (R00286, EC 1.1.1.22). Catalysed by UDPglucose 6-dehydrogenase: KI430_11945.
- (R)-Lactate <=> Pyruvate. (R)-Lactate + NAD+ <=> Pyruvate + NADH + H+ (R00704, EC 1.1.1.28). Catalysed by D-lactate dehydrogenase: KI430_11590.
- Ethanol <=> Acetaldehyde. Ethanol + NADP+ <=> Acetaldehyde + NADPH + H+ (R00746, EC 1.1.1.2). Catalysed by alcohol dehydrogenase (NADP+): KI430_16765.
- Ethanol <=> Acetaldehyde. Ethanol + NAD+ <=> Acetaldehyde + NADH + H+ (R00754, EC 1.1.1.1). Catalysed by alcohol dehydrogenase, propanol-preferring: adhP (KI430_16330).
- D-Fructose 1-phosphate <=> Glycerone phosphate. D-Fructose 1-phosphate <=> Glycerone phosphate + D-Glyceraldehyde (R02568, EC 4.1.2.13). Catalysed by fructose-bisphosphate aldolase, class II: fbaA.
- alpha-D-Glucose <=> beta-D-Glucose (R01602, EC 5.1.3.3). Catalysed by aldose 1-epimerase: KI430_00260.
- beta-D-Glucose <=> D-Glucono-1,5-lactone. beta-D-Glucose + NAD+ <=> D-Glucono-1,5-lactone + NADH + H+ (R01520, EC 1.1.1.47). Catalysed by glucose 1-dehydrogenase: KI430_11725.
- D-Glucono-1,5-lactone <=> D-Gluconic acid. D-Glucono-1,5-lactone + H2O <=> D-Gluconic acid (R01519, EC 3.1.1.17). Catalysed by gluconolactonase: KI430_07055.
- beta-D-Glucose <=> D-Glucono-1,5-lactone. beta-D-Glucose + NADP+ <=> D-Glucono-1,5-lactone + NADPH + H+ (R01521, EC 1.1.1.47). Catalysed by glucose 1-dehydrogenase: KI430_11725.
- beta-D-Glucose <=> beta-D-Glucose 6-phosphate. ATP + beta-D-Glucose <=> ADP + beta-D-Glucose 6-phosphate (R01600, EC 2.7.1.2). Catalysed by glucokinase: KI430_12305.
- alpha-D-Glucose <=> alpha-D-Glucose 6-phosphate. ATP + alpha-D-Glucose <=> ADP + alpha-D-Glucose 6-phosphate (R01786, EC 2.7.1.2). Catalysed by glucokinase: KI430_12305.
- D-Glucose 1-phosphate <=> alpha-D-Glucose 6-phosphate (R00959, EC 5.4.2.2). Catalysed by phosphoglucomutase: KI430_04755.
- Butanoyl-CoA <=> Crotonoyl-CoA. Butanoyl-CoA + NAD+ <=> Crotonoyl-CoA + NADH + H+ (R01171, EC 1.3.1.44). Catalysed by enoyl-[acyl-carrier protein] reductase / trans-2-enoyl-CoA reductase (NAD+): KI430_16230.
- D-Glucuronate <=> D-Fructuronate (R01482, EC 5.3.1.12). Catalysed by glucuronate isomerase: uxaC.
- Pyridoxamine <=> Pyridoxal. Pyridoxamine + H2O + Oxygen <=> Pyridoxal + Ammonia + Hydrogen peroxide (R01710, EC 1.4.3.5). Catalysed by pyridoxamine 5'-phosphate oxidase: pdxH (KI430_16060).
- Pyridoxine <=> Pyridoxal. Pyridoxine + Oxygen <=> Pyridoxal + Hydrogen peroxide (R01711, EC 1.4.3.5). Catalysed by pyridoxamine 5'-phosphate oxidase: pdxH.
- L-Homoserine <=> O-Phospho-L-homoserine. ATP + L-Homoserine <=> ADP + O-Phospho-L-homoserine (R01771, EC 2.7.1.39). Catalysed by homoserine kinase: KI430_00845.
- O-Phospho-L-homoserine <=> L-Threonine. O-Phospho-L-homoserine + H2O <=> L-Threonine + Orthophosphate (R01466, EC 4.2.3.1). Catalysed by threonine synthase: thrC (KI430_00850).
- L-Threonine <=> Glycine. L-Threonine <=> Glycine + Acetaldehyde (R00751, EC 4.1.2.48). Catalysed by threonine aldolase: KI430_01360.
- L-Homoserine <=> L-Aspartate 4-semialdehyde. L-Homoserine + NAD+ <=> L-Aspartate 4-semialdehyde + NADH + H+ (R01773, EC 1.1.1.3). Catalysed by bifunctional aspartokinase / homoserine dehydrogenase 1: thrA, KI430_11715.
- L-Homoserine <=> L-Aspartate 4-semialdehyde. L-Homoserine + NADP+ <=> L-Aspartate 4-semialdehyde + NADPH + H+ (R01775, EC 1.1.1.3). Catalysed by bifunctional aspartokinase / homoserine dehydrogenase 1: thrA, KI430_11715.
- Pectin <=> Pectate. Pectin + n H2O <=> n Methanol + Pectate (R02362, EC 3.1.1.11). Catalysed by pectinesterase: KI430_01275, KI430_01305.
- Pectate <=> 4-(4-Deoxy-alpha-D-gluc-4-enuronosyl)-D-galacturonate. Pectate <=> 4-(4-Deoxy-alpha-D-gluc-4-enuronosyl)-D-galacturonate + Pectate (R02361, EC 4.2.2.2). Catalysed by pectate lyase: KI430_01320.
- L-Rhamnose <=> L-Rhamnulose (R02437, EC 5.3.1.14). Catalysed by L-rhamnose isomerase / sugar isomerase: KI430_02205.
- epsilon-Caprolactone <=> 6-Hydroxyhexanoic acid. epsilon-Caprolactone + H2O <=> 6-Hydroxyhexanoic acid (R03751, EC 3.1.1.17). Catalysed by gluconolactonase: KI430_07055.
- LL-2,6-Diaminoheptanedioate <=> meso-2,6-Diaminoheptanedioate (R02735, EC 5.1.1.7). Catalysed by diaminopimelate epimerase: KI430_16285.
- meso-2,6-Diaminoheptanedioate <=> L-Lysine. meso-2,6-Diaminoheptanedioate <=> L-Lysine + CO2 (R00451, EC 4.1.1.20). Catalysed by diaminopimelate decarboxylase: lysA (KI430_13350).
- D-Allose 6-phosphate <=> D-Allulose 6-phosphate (R09030, EC 5.3.1.6). Catalysed by ribose 5-phosphate isomerase B: rpiB.
- 3-Hydroxy-3-(4-methylpent-3-en-1-yl)glutaryl-CoA <=> 7-Methyl-3-oxo-6-octenoyl-CoA. 3-Hydroxy-3-(4-methylpent-3-en-1-yl)glutaryl-CoA <=> 7-Methyl-3-oxo-6-octenoyl-CoA + Acetate (R08090, EC 4.1.3.4). Catalysed by hydroxymethylglutaryl-CoA lyase: KI430_14100.
- 7-Methyl-3-oxo-6-octenoyl-CoA <=> 5-Methylhex-4-enoyl-CoA + Acetyl-CoA. 7-Methyl-3-oxo-6-octenoyl-CoA + CoA <=> 5-Methylhex-4-enoyl-CoA + Acetyl-CoA (R08091, EC 2.3.1.16). Catalysed by acetyl-CoA acyltransferase: KI430_03990.
- 5-Methyl-3-oxo-4-hexenoyl-CoA <=> 3-Methylcrotonyl-CoA. 5-Methyl-3-oxo-4-hexenoyl-CoA + CoA <=> 3-Methylcrotonyl-CoA + Acetyl-CoA (R08095, EC 2.3.1.16). Catalysed by acetyl-CoA acyltransferase: KI430_03990.
- O-Phospho-L-serine <=> 3-Phosphonooxypyruvate. O-Phospho-L-serine + 2-Oxoglutarate <=> 3-Phosphonooxypyruvate + L-Glutamate (R04173, EC 2.6.1.52). Catalysed by phosphoserine aminotransferase: serC (KI430_03750).
- 2,3,4,5-Tetrahydrodipicolinate <=> (2S,4S)-4-Hydroxy-2,3,4,5-tetrahydrodipicolinate. 2,3,4,5-Tetrahydrodipicolinate + NAD+ + H2O <=> (2S,4S)-4-Hydroxy-2,3,4,5-tetrahydrodipicolinate + NADH + H+ (R04198, EC 1.17.1.8). Catalysed by 4-hydroxy-tetrahydrodipicolinate reductase: KI430_04270, dapB (KI430_09555).
- 2,3,4,5-Tetrahydrodipicolinate <=> (2S,4S)-4-Hydroxy-2,3,4,5-tetrahydrodipicolinate. 2,3,4,5-Tetrahydrodipicolinate + NADP+ + H2O <=> (2S,4S)-4-Hydroxy-2,3,4,5-tetrahydrodipicolinate + NADPH + H+ (R04199, EC 1.17.1.8). Catalysed by 4-hydroxy-tetrahydrodipicolinate reductase: KI430_04270, dapB.
- 2,3,4,5-Tetrahydrodipicolinate <=> N-Succinyl-2-L-amino-6-oxoheptanedioate. Succinyl-CoA + 2,3,4,5-Tetrahydrodipicolinate + H2O <=> CoA + N-Succinyl-2-L-amino-6-oxoheptanedioate (R04365, EC 2.3.1.117). Catalysed by 2,3,4,5-tetrahydropyridine-2,6-dicarboxylate N-succinyltransferase: KI430_07915.
- N-Succinyl-LL-2,6-diaminoheptanedioate <=> N-Succinyl-2-L-amino-6-oxoheptanedioate. N-Succinyl-LL-2,6-diaminoheptanedioate + 2-Oxoglutarate <=> N-Succinyl-2-L-amino-6-oxoheptanedioate + L-Glutamate (R04475, EC 2.6.1.17). Catalysed by acetylornithine/N-succinyldiaminopimelate aminotransferase: KI430_16120, KI430_17740.
- Chloroacetaldehyde <=> Chloroacetic acid. Chloroacetaldehyde + NAD+ + H2O <=> Chloroacetic acid + NADH + H+ (R05286, EC 1.2.1.3). Catalysed by aldehyde dehydrogenase (NAD+): KI430_02355.
- trans-3-Chloro-2-propene-1-ol <=> trans-3-Chloroallyl aldehyde. trans-3-Chloro-2-propene-1-ol + NAD+ <=> trans-3-Chloroallyl aldehyde + NADH + H+ (R05233, EC 1.1.1.1). Catalysed by alcohol dehydrogenase, propanol-preferring: adhP.
- trans-3-Chloroallyl aldehyde <=> trans-3-Chloroacrylic acid. trans-3-Chloroallyl aldehyde + H2O <=> trans-3-Chloroacrylic acid + 2 H+ (R05237, EC 1.2.1.3). Catalysed by aldehyde dehydrogenase (NAD+): KI430_02355.
- cis-3-Chloro-2-propene-1-ol <=> cis-3-Chloroallyl aldehyde. cis-3-Chloro-2-propene-1-ol + NAD+ <=> cis-3-Chloroallyl aldehyde + NADH + H+ (R05234, EC 1.1.1.1). Catalysed by alcohol dehydrogenase, propanol-preferring: adhP.
- cis-3-Chloroallyl aldehyde <=> cis-3-Chloroacrylic acid. cis-3-Chloroallyl aldehyde + H2O <=> cis-3-Chloroacrylic acid + 2 H+ (R05238, EC 1.2.1.3). Catalysed by aldehyde dehydrogenase (NAD+): KI430_02355.
- Benzoylacetyl-CoA <=> Benzoyl-CoA. Benzoylacetyl-CoA + CoA <=> Benzoyl-CoA + Acetyl-CoA (R05506, EC 2.3.1.16). Catalysed by acetyl-CoA acyltransferase: KI430_03990.
- D-Mannonate <=> 2-Dehydro-3-deoxy-D-gluconate. D-Mannonate <=> 2-Dehydro-3-deoxy-D-gluconate + H2O (R05606, EC 4.2.1.8). Catalysed by mannonate dehydratase: uxuA (KI430_00140), uxuA (KI430_01055).
- 1-Hydroxymethylnaphthalene <=> 1-Naphthaldehyde. 1-Hydroxymethylnaphthalene + NAD+ <=> 1-Naphthaldehyde + NADH + H+ (R06917, EC 1.1.1.1). Catalysed by alcohol dehydrogenase, propanol-preferring: adhP.
- (2-Naphthyl)methanol <=> 2-Naphthaldehyde. (2-Naphthyl)methanol + NAD+ <=> 2-Naphthaldehyde + NADH + H+ (R06927, EC 1.1.1.1). Catalysed by alcohol dehydrogenase, propanol-preferring: adhP.
- 3,24-Dioxocholest-4-en-26-oyl-CoA <=> 3-Oxochol-4-en-24-oyl-CoA. 3,24-Dioxocholest-4-en-26-oyl-CoA + CoA <=> 3-Oxochol-4-en-24-oyl-CoA + Propanoyl-CoA (R13467, EC 2.3.1.16). Catalysed by acetyl-CoA acyltransferase: KI430_03990.
- 3,22-Dioxochol-4-en-24-oyl-CoA <=> 3-Oxopregnene-20-carboxyl-CoA. 3,22-Dioxochol-4-en-24-oyl-CoA + CoA <=> 3-Oxopregnene-20-carboxyl-CoA + Acetyl-CoA (R13471, EC 2.3.1.16). Catalysed by acetyl-CoA acyltransferase: KI430_03990.
- 3-[(3aS,4S,5R,7aS)-5-Hydroxy-7a-methyl-1-oxooctahydro-1H-inden-4-yl]-3-oxopropanoyl-CoA <=> (3aS,4S,5R,7aS)-5-Hydroxy-7a-methyl-1-oxooctahydro-1H-indene-4-carboxyl-CoA + Acetyl-CoA. 3-[(3aS,4S,5R,7aS)-5-Hydroxy-7a-methyl-1-oxooctahydro-1H-inden-4-yl]-3-oxopropanoyl-CoA + CoA <=> (3aS,4S,5R,7aS)-5-Hydroxy-7a-methyl-1-oxooctahydro-1H-indene-4-carboxyl-CoA + Acetyl-CoA (R13479, EC 2.3.1.16). Catalysed by acetyl-CoA acyltransferase: KI430_03990.
- 9-Carboxy-6-methyl-3,7-dioxononanoyl-CoA <=> 7-Carboxy-4-methyl-5-oxoheptanoyl-CoA. 9-Carboxy-6-methyl-3,7-dioxononanoyl-CoA + CoA <=> 7-Carboxy-4-methyl-5-oxoheptanoyl-CoA + Acetyl-CoA (R13483, EC 2.3.1.16). Catalysed by acetyl-CoA acyltransferase: KI430_03990.

Other genes on the map
- kduI (KI430_01255): 5-dehydro-4-deoxy-D-glucuronate isomerase [K01815; EC 5.3.1.17]
- KI430_01240: cupin domain-containing protein [K26933; EC 4.2.99.25]

Modules complete in this genome
- Pentose phosphate pathway (Pentose phosphate cycle) (M00004)
- Pentose phosphate pathway, oxidative phase, glucose-6P => ribulose-5P (M00006)
- Pentose phosphate pathway, non-oxidative phase, fructose-6P => ribose-5P (M00007)
- Galacturonate degradation, bacteria, galacturonate => pyruvate + glyceraldehyde-3P (M00631)
- CAM (Crassulacean acid metabolism), dark (M00168)

Related pathways
- Glycolysis / Gluconeogenesis; Citrate cycle (TCA cycle); Pentose phosphate pathway; Fructose and mannose metabolism; Ascorbate and aldarate metabolism; Purine metabolism; Glycine, serine and threonine metabolism; Lysine biosynthesis; Lysine degradation; Tyrosine metabolism; Phenylalanine metabolism; Benzoate degradation; Pyruvate metabolism; Chloroalkane and chloroalkene degradation; Naphthalene degradation; Glyoxylate and dicarboxylate metabolism; Styrene degradation; Methane metabolism; Carbon fixation by Calvin cycle; Other carbon fixation pathways; Vitamin B6 metabolism; Nicotinate and nicotinamide metabolism; Pinene, camphor and geraniol degradation; Nitrogen metabolism; Sulfur metabolism
